2-Oxocarboxylic acid metabolism - Bifidobacterium catenulatum subsp. kashiwanohense JCM 15439 = DSM 21854
KEGG pathway bks01210
Organism: Bifidobacterium catenulatum subsp. kashiwanohense JCM 15439 = DSM 21854 (Prokaryotes > Bacteria > Actinomycetota > Bifidobacterium)
Derived from the reference map by orthology, which does not show that the pathway is active here.
Class: Pathway map

[Valine/isoleucine biosynthesis, pyruvate => valine / 2-oxobutanoate => isoleucine (module M00019, complete in this genome)]
1. Pyruvate => (S)-2-Acetolactate. (S)-2-Acetolactate + CO2 <=> 2 Pyruvate (R00226, EC 2.2.1.6). Catalysed by acetolactate synthase I/II/III large subunit: BBKW_0234; acetolactate synthase I/III small subunit: BBKW_0233.
2. (S)-2-Acetolactate <=> 3-Hydroxy-3-methyl-2-oxobutanoic acid (R05071, EC 1.1.1.86). Catalysed by ketol-acid reductoisomerase: BBKW_0081, BBKW_0082.
3. 3-Hydroxy-3-methyl-2-oxobutanoic acid => (R)-2,3-Dihydroxy-3-methylbutanoate. (R)-2,3-Dihydroxy-3-methylbutanoate + NADP+ <=> 3-Hydroxy-3-methyl-2-oxobutanoic acid + NADPH + H+ (R04440, EC 1.1.1.86). Catalysed by ketol-acid reductoisomerase: BBKW_0081, BBKW_0082.
* Alternative to steps 2-3: (S)-2-Acetolactate => (R)-2,3-Dihydroxy-3-methylbutanoate. (R)-2,3-Dihydroxy-3-methylbutanoate + NADP+ <=> (S)-2-Acetolactate + NADPH + H+ (R04439, EC 1.1.1.86). Catalysed by ketol-acid reductoisomerase: BBKW_0081, BBKW_0082.
4. (R)-2,3-Dihydroxy-3-methylbutanoate => 3-Methyl-2-oxobutanoic acid. (R)-2,3-Dihydroxy-3-methylbutanoate <=> 3-Methyl-2-oxobutanoic acid + H2O (R04441, EC 4.2.1.9). Catalysed by dihydroxy-acid dehydratase: BBKW_0604.
5. 3-Methyl-2-oxobutanoic acid <=> L-Valine. L-Valine + 2-Oxoglutarate <=> 3-Methyl-2-oxobutanoic acid + L-Glutamate (R01214, EC 2.6.1.42). Catalysed by branched-chain amino acid aminotransferase: BBKW_0863.
6. New starting compound: 2-Oxobutanoate => (S)-2-Aceto-2-hydroxybutanoate. Pyruvate + 2-Oxobutanoate <=> (S)-2-Aceto-2-hydroxybutanoate + CO2 (R08648, EC 2.2.1.6). Catalysed by acetolactate synthase I/II/III large subunit: BBKW_0234; acetolactate synthase I/III small subunit: BBKW_0233.
7. (S)-2-Aceto-2-hydroxybutanoate <=> (R)-3-Hydroxy-3-methyl-2-oxopentanoate (R05069, EC 1.1.1.86). Catalysed by ketol-acid reductoisomerase: BBKW_0081, BBKW_0082.
8. (R)-3-Hydroxy-3-methyl-2-oxopentanoate => (R)-2,3-Dihydroxy-3-methylpentanoate. (R)-2,3-Dihydroxy-3-methylpentanoate + NADP+ <=> (R)-3-Hydroxy-3-methyl-2-oxopentanoate + NADPH + H+ (R05068, EC 1.1.1.86). Catalysed by ketol-acid reductoisomerase: BBKW_0081, BBKW_0082.
9. (R)-2,3-Dihydroxy-3-methylpentanoate => (S)-3-Methyl-2-oxopentanoic acid. (R)-2,3-Dihydroxy-3-methylpentanoate <=> (S)-3-Methyl-2-oxopentanoic acid + H2O (R05070, EC 4.2.1.9). Catalysed by dihydroxy-acid dehydratase: BBKW_0604.
10. (S)-3-Methyl-2-oxopentanoic acid <=> L-Isoleucine. L-Isoleucine + 2-Oxoglutarate <=> (S)-3-Methyl-2-oxopentanoic acid + L-Glutamate (R02199, EC 2.6.1.42). Catalysed by branched-chain amino acid aminotransferase: BBKW_0863.

[Citrate cycle, first carbon oxidation, oxaloacetate => 2-oxoglutarate (module M00010, complete in this genome)]
1. Oxaloacetate + Acetyl-CoA => Citrate. Citrate + CoA <=> Acetyl-CoA + H2O + Oxaloacetate (R00351, EC 2.3.3.1). Catalysed by citrate synthase: BBKW_0488.
2. Citrate => Isocitrate. Citrate <=> cis-Aconitate + H2O (R01325, EC 4.2.1.3). Catalysed by aconitate hydratase: BBKW_1353. Then: Isocitrate <=> cis-Aconitate + H2O (R01900, EC 4.2.1.3). Catalysed by aconitate hydratase: BBKW_1353. Alternatively: Citrate <=> Isocitrate (R01324, EC 4.2.1.3). Catalysed by aconitate hydratase: BBKW_1353.
3. Isocitrate => 2-Oxoglutarate. Isocitrate + NADP+ <=> Oxalosuccinate + NADPH + H+ (R01899, EC 1.1.1.42). Catalysed by isocitrate dehydrogenase: BBKW_0912. Then: Oxalosuccinate <=> 2-Oxoglutarate + CO2 (R00268, EC 1.1.1.42). Catalysed by isocitrate dehydrogenase: BBKW_0912. Alternatively: Isocitrate + NADP+ <=> 2-Oxoglutarate + CO2 + NADPH + H+ (R00267, EC 1.1.1.42). Catalysed by isocitrate dehydrogenase: BBKW_0912.

[Ornithine biosynthesis, glutamate => ornithine (module M00028, complete in this genome)]
1. L-Glutamate => N-Acetyl-L-glutamate. Acetyl-CoA + L-Glutamate <=> CoA + N-Acetyl-L-glutamate (R00259, EC 2.3.1.1). Catalysed by glutamate N-acetyltransferase / amino-acid N-acetyltransferase: BBKW_1165; N-acetylglutamate synthase: BBKW_1825.
2. N-Acetyl-L-glutamate => N-Acetyl-L-glutamate 5-phosphate. ATP + N-Acetyl-L-glutamate <=> ADP + N-Acetyl-L-glutamate 5-phosphate (R02649, EC 2.7.2.8). Catalysed by acetylglutamate kinase: BBKW_1164.
3. N-Acetyl-L-glutamate 5-phosphate => N-Acetyl-L-glutamate 5-semialdehyde. N-Acetyl-L-glutamate 5-semialdehyde + Orthophosphate + NADP+ <=> N-Acetyl-L-glutamate 5-phosphate + NADPH + H+ (R03443, EC 1.2.1.38). Catalysed by N-acetyl-gamma-glutamyl-phosphate reductase: BBKW_1166.
4. N-Acetyl-L-glutamate 5-semialdehyde => N-Acetylornithine. N-Acetylornithine + 2-Oxoglutarate <=> N-Acetyl-L-glutamate 5-semialdehyde + L-Glutamate (R02283, EC 2.6.1.11). Catalysed by acetylornithine/N-succinyldiaminopimelate aminotransferase: BBKW_1163.
5. N-Acetylornithine => L-Ornithine. N-Acetylornithine + L-Glutamate <=> L-Ornithine + N-Acetyl-L-glutamate (R02282, EC 2.3.1.35). Catalysed by glutamate N-acetyltransferase / amino-acid N-acetyltransferase: BBKW_1165.

[Leucine biosynthesis, 2-oxoisovalerate => 2-oxoisocaproate (module M00432, complete in this genome)]
1. 3-Methyl-2-oxobutanoic acid + Acetyl-CoA => alpha-Isopropylmalate. alpha-Isopropylmalate + CoA <=> Acetyl-CoA + 3-Methyl-2-oxobutanoic acid + H2O (R01213, EC 2.3.3.13). Catalysed by 2-isopropylmalate synthase: BBKW_0159.
2. alpha-Isopropylmalate => (2R,3S)-3-Isopropylmalate. alpha-Isopropylmalate <=> 2-Isopropylmaleate + H2O (R03968, EC 4.2.1.33). Catalysed by 3-isopropylmalate/(R)-2-methylmalate dehydratase large subunit: BBKW_0185; 3-isopropylmalate/(R)-2-methylmalate dehydratase small subunit: BBKW_0186. Then: (2R,3S)-3-Isopropylmalate <=> 2-Isopropylmaleate + H2O (R04001, EC 4.2.1.33). Catalysed by 3-isopropylmalate/(R)-2-methylmalate dehydratase large subunit: BBKW_0185; 3-isopropylmalate/(R)-2-methylmalate dehydratase small subunit: BBKW_0186.
3. (2R,3S)-3-Isopropylmalate => 4-Methyl-2-oxopentanoate. (2R,3S)-3-Isopropylmalate + NAD+ <=> (2S)-2-Isopropyl-3-oxosuccinate + NADH + H+ (R04426, EC 1.1.1.85). Catalysed by 3-isopropylmalate dehydrogenase: BBKW_1571. Then: 4-Methyl-2-oxopentanoate + CO2 <=> (2S)-2-Isopropyl-3-oxosuccinate (R01652). Non-enzymatic.

[Isoleucine biosynthesis, pyruvate => 2-oxobutanoate (module M00535, partly present)]
1. Pyruvate => (R)-2-Methylmalate. Reaction R07399. No gene is listed for this step.
2. (R)-2-Methylmalate => 2-Methylmaleate. (R)-2-Methylmalate <=> 2-Methylmaleate + H2O (R03896, EC 4.2.1.35). Catalysed by 3-isopropylmalate/(R)-2-methylmalate dehydratase large subunit: BBKW_0185; 3-isopropylmalate/(R)-2-methylmalate dehydratase small subunit: BBKW_0186.
3. 2-Methylmaleate => D-erythro-3-Methylmalate. 2-Methylmaleate + H2O <=> D-erythro-3-Methylmalate (R03898, EC 4.2.1.35). Catalysed by 3-isopropylmalate/(R)-2-methylmalate dehydratase large subunit: BBKW_0185; 3-isopropylmalate/(R)-2-methylmalate dehydratase small subunit: BBKW_0186.
4. D-erythro-3-Methylmalate => 2-Oxobutanoate. 2-Oxobutanoate + CO2 + NADH + H+ <=> D-erythro-3-Methylmalate + NAD+ (R00994, EC 1.1.1.85). Catalysed by 3-isopropylmalate dehydrogenase: BBKW_1571.

[Further reactions]
* L-Aspartate => 4-Phospho-L-aspartate. ATP + L-Aspartate <=> ADP + 4-Phospho-L-aspartate (R00480, EC 2.7.2.4). Catalysed by aspartate kinase: BBKW_0153.
* 4-Phospho-L-aspartate => L-Aspartate 4-semialdehyde. L-Aspartate 4-semialdehyde + Orthophosphate + NADP+ <=> 4-Phospho-L-aspartate + NADPH + H+ (R02291, EC 1.2.1.11). Catalysed by aspartate-semialdehyde dehydrogenase: BBKW_0155.
* 2-Oxoglutarate <=> L-Glutamate. L-Alanine + 2-Oxoglutarate <=> Pyruvate + L-Glutamate (R00258, EC 2.6.1.2). Catalysed by alanine-synthesizing transaminase: BBKW_1024, BBKW_1191.
* Links 2-Oxoglutarate + L-Phenylalanine and L-Glutamate + Phenylpyruvate. L-Phenylalanine + 2-Oxoglutarate <=> Phenylpyruvate + L-Glutamate (R00694, EC 2.6.1.1). Catalysed by aspartate aminotransferase: BBKW_0263; aspartate aminotransferase: BBKW_0208.
* Links 2-Oxoglutarate + L-Tyrosine and L-Glutamate + 3-(4-Hydroxyphenyl)pyruvate. L-Tyrosine + 2-Oxoglutarate <=> 3-(4-Hydroxyphenyl)pyruvate + L-Glutamate (R00734, EC 2.6.1.1). Catalysed by aspartate aminotransferase: BBKW_0263; aspartate aminotransferase: BBKW_0208.
* 2-Oxoglutarate => Succinyl-CoA. 2-Oxoglutarate + CoA + NAD+ <=> Succinyl-CoA + CO2 + NADH + H+ (R08549, EC 1.2.1.105). Catalysed by dihydrolipoyl dehydrogenase: BBKW_1179.
* 2-Oxoadipate => Glutaryl-CoA. 2-Oxoadipate + CoA + NAD+ <=> Glutaryl-CoA + CO2 + NADH + H+ (R01933, EC 1.2.1.-). Catalysed by dihydrolipoyl dehydrogenase: BBKW_1179.
* Pyruvate => Acetyl-CoA. Pyruvate + CoA + NAD+ <=> Acetyl-CoA + CO2 + NADH + H+ (R00209, EC 1.2.1.104). Catalysed by dihydrolipoyl dehydrogenase: BBKW_1179.
* 3-Methyl-2-oxobutanoic acid => 2-Methylpropanoyl-CoA. 3-Methyl-2-oxobutanoic acid + CoA + NAD+ <=> 2-Methylpropanoyl-CoA + CO2 + NADH + H+ (R01210, EC 1.2.1.25). Catalysed by dihydrolipoyl dehydrogenase: BBKW_1179.
* 2-Oxobutanoate <=> (S)-2-Aminobutanoate. (S)-2-Aminobutanoate + 2-Oxoglutarate <=> 2-Oxobutanoate + L-Glutamate (R10991, EC 2.6.1.42). Catalysed by branched-chain amino acid aminotransferase: BBKW_0863.
* (S)-3-Methyl-2-oxopentanoic acid => (S)-2-Methylbutanoyl-CoA. (S)-3-Methyl-2-oxopentanoic acid + CoA + NAD+ <=> (S)-2-Methylbutanoyl-CoA + CO2 + NADH + H+ (R03171, EC 1.2.1.25). Catalysed by dihydrolipoyl dehydrogenase: BBKW_1179.
* Oxaloacetate <=> L-Aspartate. L-Aspartate + 2-Oxoglutarate <=> Oxaloacetate + L-Glutamate (R00355, EC 2.6.1.1). Catalysed by aspartate aminotransferase: BBKW_0263; aspartate aminotransferase: BBKW_0208.
* alpha-Isopropylmalate => (2R,3S)-3-Isopropylmalate. (2R,3S)-3-Isopropylmalate <=> alpha-Isopropylmalate (R10170, EC 4.2.1.33). Catalysed by 3-isopropylmalate/(R)-2-methylmalate dehydratase large subunit: BBKW_0185; 3-isopropylmalate/(R)-2-methylmalate dehydratase small subunit: BBKW_0186.
* (2R,3S)-3-Isopropylmalate => 4-Methyl-2-oxopentanoate. (2R,3S)-3-Isopropylmalate + NAD+ <=> 4-Methyl-2-oxopentanoate + CO2 + NADH + H+ (R10052, EC 1.1.1.85). Catalysed by 3-isopropylmalate dehydrogenase: BBKW_1571.
* 4-Methyl-2-oxopentanoate <=> L-Leucine. L-Leucine + 2-Oxoglutarate <=> 4-Methyl-2-oxopentanoate + L-Glutamate (R01090, EC 2.6.1.42). Catalysed by branched-chain amino acid aminotransferase: BBKW_0863.
* 4-Methyl-2-oxopentanoate => 3-Methylbutanoyl-CoA. 4-Methyl-2-oxopentanoate + CoA + NAD+ <=> 3-Methylbutanoyl-CoA + CO2 + NADH + H+ (R01651, EC 1.2.1.25). Catalysed by dihydrolipoyl dehydrogenase: BBKW_1179.
* 2-(2'-Methylthio)ethylmalic acid <=> 3-(2'-Methylthio)ethylmalic acid (R08620, EC 4.2.1.170). Catalysed by 3-isopropylmalate/(R)-2-methylmalate dehydratase large subunit: BBKW_0185.
* Links 2-Oxo-5-methylthiopentanoic acid and Homomethionine. 2-Oxo-5-methylthiopentanoic acid + L-Amino acid <=> Homomethionine + 2-Oxo acid (R08622, EC 2.6.1.-). Catalysed by branched-chain amino acid aminotransferase: BBKW_0863.
* 2-(3'-Methylthio)propylmalic acid <=> 3-(3'-Methylthio)propylmalic acid (R08624, EC 4.2.1.170). Catalysed by 3-isopropylmalate/(R)-2-methylmalate dehydratase large subunit: BBKW_0185.
* Links 2-Oxo-6-methylthiohexanoic acid and Dihomomethionine. 2-Oxo-6-methylthiohexanoic acid + L-Amino acid <=> Dihomomethionine + 2-Oxo acid (R08626, EC 2.6.1.-). Catalysed by branched-chain amino acid aminotransferase: BBKW_0863.
* 2-(4'-Methylthio)butylmalic acid <=> 3-(4'-Methylthio)butylmalic acid (R08628, EC 4.2.1.170). Catalysed by 3-isopropylmalate/(R)-2-methylmalate dehydratase large subunit: BBKW_0185.
* 2-(5'-Methylthio)pentylmalic acid <=> 3-(5'-Methylthio)pentylmalic acid (R08634, EC 4.2.1.170). Catalysed by 3-isopropylmalate/(R)-2-methylmalate dehydratase large subunit: BBKW_0185.
* 2-(6'-Methylthio)hexylmalic acid <=> 3-(6'-Methylthio)hexylmalic acid (R08641, EC 4.2.1.170). Catalysed by 3-isopropylmalate/(R)-2-methylmalate dehydratase large subunit: BBKW_0185.
* 2-(7'-Methylthio)heptylmalic acid <=> 3-(7'-Methylthio)heptylmalic acid (R08645, EC 4.2.1.170). Catalysed by 3-isopropylmalate/(R)-2-methylmalate dehydratase large subunit: BBKW_0185.

[Modules complete in this genome]
* Valine/isoleucine biosynthesis, pyruvate => valine / 2-oxobutanoate => isoleucine (M00019)
* Ornithine biosynthesis, glutamate => ornithine (M00028)
* Citrate cycle, first carbon oxidation, oxaloacetate => 2-oxoglutarate (M00010)
* Leucine biosynthesis, 2-oxoisovalerate => 2-oxoisocaproate (M00432)
